One subsystem of KBase model GCF_000179035.2, a genome-scale metabolic model of Mycoplasma suis str. Illinois: 3 reactions.
The model file names no subsystems; reactions are grouped by the subsystem or pathway that their identifiers have in BiGG, VMH, KEGG or MetaCyc, so a group may be only a fragment of its pathway.

- Formate + Propionyl-CoA -> CoA + 2-Oxobutyrate in the cytosol. propanoyl-CoA:formate C-propanoyltransferase (EC 2.3.1.-, 2.3.1.54), no gene assigned.
- NADH + H+ + L-Lactaldehyde -> NAD + 1,2-Propanediol in the cytosol. Propane-1,2-diol:NAD+ oxidoreductase (EC 1.1.1.77), no gene assigned.
- 1,2-Propanediol -> H2O + Propanal in the cytosol. Propane-1,2-diol hydro-lyase (EC 4.2.1.28), no gene assigned.

Subsystem: Propanoate metabolism